One subsystem of EMBL GEMs Clostridium tyrobutyricum KCTC 5387, a genome-scale metabolic model of Clostridium tyrobutyricum KCTC 5387: 3 reactions and 1 gene.
The model file names no subsystems; reactions are grouped by the subsystem or pathway that their identifiers have in BiGG, VMH, KEGG or MetaCyc, so a group may be only a fragment of its pathway.

reaction | equation | compartment | EC | gene rule | PMID
Dehydrogluconokinase | ATP + 2 H+ + 2-Dehydro-D-gluconate → ADP + 6-Phospho-2-dehydro-D-gluconate | cytosol | 2.7.1.13 | - | -
Phosphogluconate 2 dehydrogenase | NADPH + 6-Phospho-2-dehydro-D-gluconate ⇌ 6-Phospho-D-gluconate + 2 H+ + NADP+ | cytosol | 1.1.1.43 | CTK_RS06085 | -
GADktpp | FAD [cytosol] + D-Gluconate [periplasm] ⇌ FADH2 [cytosol] + 2-Dehydro-D-gluconate [periplasm] | several | 1.1.99.3 | - | -

Subsystem: Glycolysis